Folate Metabolism in Escherichia coli str. K-12 substr. MG1655
Subsystem of model_red (coltonlloyd/OptAux), a genome-scale metabolic model of Escherichia coli str. K-12 substr. MG1655. It holds 9 reactions and 10 genes.

1. Glycolaldehyde dehydrogenase (GCALDD), EC 1.2.1.21
   H2O + NAD+ + Glycolaldehyde -> Glycolate + 2 H+ + NADH  (cytosol)
   Genes: aldA

2. Aminomethyltransferase (FOMETRi), EC 2.1.2.10
   5-Formyltetrahydrofolate + H+ -> H2O + 5,10-Methenyltetrahydrofolate  (cytosol)
   Genes: fau

3. Methenyltetrahydrofolate cyclohydrolase (MTHFC), EC 1.5.1.15, 3.5.4.9
   H2O + 5,10-Methenyltetrahydrofolate <-> H+ + 10-Formyltetrahydrofolate  (cytosol)
   Genes: folD

4. Formyltetrahydrofolate deformylase (FTHFD), EC 3.5.1.10
   H2O + 10-Formyltetrahydrofolate -> 5,6,7,8-Tetrahydrofolate + Formate + H+  (cytosol)
   Genes: purU

5. Formate-tetrahydrofolate ligase (FTHFLi), EC 6.3.4.3
   Formate + ATP + 5,6,7,8-Tetrahydrofolate -> ADP + Phosphate + 10-Formyltetrahydrofolate  (cytosol)

6. Glycine Cleavage System (GLYCL), EC 1.4.4.2, 1.8.1.4, 2.1.2.10
   5,6,7,8-Tetrahydrofolate + NAD+ + Glycine -> NADH + 5,10-Methylenetetrahydrofolate + Ammonium + CO2  (cytosol)
   Genes: gcvH and gcvP and gcvT and lpd

7. Methylenetetrahydrofolate dehydrogenase (NADP) (MTHFD), EC 1.5.1.5
   NADP+ + 5,10-Methylenetetrahydrofolate <-> NADPH + 5,10-Methenyltetrahydrofolate  (cytosol)
   Genes: folD

8. Tetrahydrofolate aminomethyltransferase (THFAT), EC 2.1.2.10
   H2O + 5,10-Methenyltetrahydrofolate -> 5-Formyltetrahydrofolate + H+  (cytosol)
   Genes: glyA

9. 5,10-methylenetetrahydrofolate reductase (NADH) (MTHFR2), EC 1.5.1.20
   5,10-Methylenetetrahydrofolate + NADH + 2 H+ -> NAD+ + 5-Methyltetrahydrofolate  (cytosol)
   Genes: metF